Biosynthesis of secondary metabolites - Ensifer adhaerens Casida A (part 1 of 3)
KEGG pathway eah01110
Organism: Ensifer adhaerens Casida A (Prokaryotes > Bacteria > Alphaproteobacteria > Ensifer)
Derived from the reference map by orthology, which does not show that the pathway is active here.
Class: Pathway map

[Valine/isoleucine biosynthesis, pyruvate => valine / 2-oxobutanoate => isoleucine (module M00019, complete in this genome)]
Step 1: Pyruvate <=> (S)-2-Acetolactate. (S)-2-Acetolactate + CO2 <=> 2 Pyruvate (R00226, EC 2.2.1.6). Catalysed by acetolactate synthase I/II/III large subunit: FA04_01005, FA04_10110, FA04_10520, FA04_11095; acetolactate synthase I/III small subunit: FA04_10515.
Step 2: (S)-2-Acetolactate <=> 3-Hydroxy-3-methyl-2-oxobutanoic acid (R05071, EC 1.1.1.86). Catalysed by ketol-acid reductoisomerase: FA04_10155.
Step 3: 3-Hydroxy-3-methyl-2-oxobutanoic acid <=> (R)-2,3-Dihydroxy-3-methylbutanoate. (R)-2,3-Dihydroxy-3-methylbutanoate + NADP+ <=> 3-Hydroxy-3-methyl-2-oxobutanoic acid + NADPH + H+ (R04440, EC 1.1.1.86). Catalysed by ketol-acid reductoisomerase: FA04_10155.
- Alternative to steps 2-3: (S)-2-Acetolactate => (R)-2,3-Dihydroxy-3-methylbutanoate. (R)-2,3-Dihydroxy-3-methylbutanoate + NADP+ <=> (S)-2-Acetolactate + NADPH + H+ (R04439, EC 1.1.1.86). Catalysed by ketol-acid reductoisomerase: FA04_10155.
Step 4: (R)-2,3-Dihydroxy-3-methylbutanoate <=> 3-Methyl-2-oxobutanoic acid. (R)-2,3-Dihydroxy-3-methylbutanoate <=> 3-Methyl-2-oxobutanoic acid + H2O (R04441, EC 4.2.1.9). Catalysed by dihydroxy-acid dehydratase: FA04_15315.
Step 5: 3-Methyl-2-oxobutanoic acid <=> L-Valine. L-Valine + 2-Oxoglutarate <=> 3-Methyl-2-oxobutanoic acid + L-Glutamate (R01214, EC 2.6.1.42). Catalysed by branched-chain amino acid aminotransferase: FA04_03430, FA04_11915.
Step 6: New starting compound: 2-Oxobutanoate <=> (S)-2-Aceto-2-hydroxybutanoate. Pyruvate + 2-Oxobutanoate <=> (S)-2-Aceto-2-hydroxybutanoate + CO2 (R08648, EC 2.2.1.6). Catalysed by acetolactate synthase I/II/III large subunit: FA04_01005, FA04_10110, FA04_10520, FA04_11095; acetolactate synthase I/III small subunit: FA04_10515.
Step 7: (S)-2-Aceto-2-hydroxybutanoate <=> (R)-3-Hydroxy-3-methyl-2-oxopentanoate (R05069, EC 1.1.1.86). Catalysed by ketol-acid reductoisomerase: FA04_10155.
Step 8: (R)-3-Hydroxy-3-methyl-2-oxopentanoate <=> (R)-2,3-Dihydroxy-3-methylpentanoate. (R)-2,3-Dihydroxy-3-methylpentanoate + NADP+ <=> (R)-3-Hydroxy-3-methyl-2-oxopentanoate + NADPH + H+ (R05068, EC 1.1.1.86). Catalysed by ketol-acid reductoisomerase: FA04_10155.
Step 9: (R)-2,3-Dihydroxy-3-methylpentanoate <=> (S)-3-Methyl-2-oxopentanoic acid. (R)-2,3-Dihydroxy-3-methylpentanoate <=> (S)-3-Methyl-2-oxopentanoic acid + H2O (R05070, EC 4.2.1.9). Catalysed by dihydroxy-acid dehydratase: FA04_15315.
Step 10: (S)-3-Methyl-2-oxopentanoic acid <=> L-Isoleucine. L-Isoleucine + 2-Oxoglutarate <=> (S)-3-Methyl-2-oxopentanoic acid + L-Glutamate (R02199, EC 2.6.1.42). Catalysed by branched-chain amino acid aminotransferase: FA04_03430, FA04_11915.

[Histidine biosynthesis, PRPP => histidine (module M00026, complete in this genome)]
Step 1: 5-Phospho-alpha-D-ribose 1-diphosphate <=> 1-(5-Phospho-D-ribosyl)-ATP. 1-(5-Phospho-D-ribosyl)-ATP + Diphosphate <=> ATP + 5-Phospho-alpha-D-ribose 1-diphosphate (R01071, EC 2.4.2.17). Catalysed by ATP phosphoribosyltransferase: FA04_02080; ATP phosphoribosyltransferase regulatory subunit: hisZ (FA04_02075).
Step 2: 1-(5-Phospho-D-ribosyl)-ATP <=> Phosphoribosyl-AMP. 1-(5-Phospho-D-ribosyl)-ATP + H2O <=> Phosphoribosyl-AMP + Diphosphate (R04035, EC 3.6.1.31). Catalysed by phosphoribosyl-ATP pyrophosphohydrolase: FA04_17980.
Step 3: Phosphoribosyl-AMP <=> 5-(5-Phospho-D-ribosylaminoformimino)-1-(5-phosphoribosyl)-imidazole-4-carboxamide. Phosphoribosyl-AMP + H2O <=> 5-(5-Phospho-D-ribosylaminoformimino)-1-(5-phosphoribosyl)-imidazole-4-carboxamide (R04037, EC 3.5.4.19). Catalysed by phosphoribosyl-AMP cyclohydrolase: FA04_05820.
Step 4: 5-(5-Phospho-D-ribosylaminoformimino)-1-(5-phosphoribosyl)-imidazole-4-carboxamide <=> N-(5'-Phospho-D-1'-ribulosylformimino)-5-amino-1-(5''-phospho-D-ribosyl)-4-imidazolecarboxamide (R04640, EC 5.3.1.16). Catalysed by phosphoribosylformimino-5-aminoimidazole carboxamide ribotide isomerase: FA04_17990.
Step 5: N-(5'-Phospho-D-1'-ribulosylformimino)-5-amino-1-(5''-phospho-D-ribosyl)-4-imidazolecarboxamide <=> D-erythro-1-(Imidazol-4-yl)glycerol 3-phosphate. N-(5'-Phospho-D-1'-ribulosylformimino)-5-amino-1-(5''-phospho-D-ribosyl)-4-imidazolecarboxamide + L-Glutamine <=> D-erythro-1-(Imidazol-4-yl)glycerol 3-phosphate + 1-(5'-Phosphoribosyl)-5-amino-4-imidazolecarboxamide + L-Glutamate (R04558, EC 4.3.2.10). Catalysed by imidazole glycerol-phosphate synthase subunit HisF: FA04_17985; imidazole glycerol-phosphate synthase subunit HisH: FA04_17995.
Step 6: D-erythro-1-(Imidazol-4-yl)glycerol 3-phosphate <=> 3-(Imidazol-4-yl)-2-oxopropyl phosphate. D-erythro-1-(Imidazol-4-yl)glycerol 3-phosphate <=> 3-(Imidazol-4-yl)-2-oxopropyl phosphate + H2O (R03457, EC 4.2.1.19). Catalysed by imidazoleglycerol-phosphate dehydratase: FA04_18005.
Step 7: 3-(Imidazol-4-yl)-2-oxopropyl phosphate <=> L-Histidinol phosphate. L-Histidinol phosphate + 2-Oxoglutarate <=> 3-(Imidazol-4-yl)-2-oxopropyl phosphate + L-Glutamate (R03243, EC 2.6.1.9). Catalysed by histidinol-phosphate aminotransferase: FA04_03910, FA04_14145, FA04_17345.
Step 8: L-Histidinol phosphate <=> L-Histidinol. L-Histidinol phosphate + H2O <=> L-Histidinol + Orthophosphate (R03013, EC 3.1.3.15). Catalysed by histidinol-phosphatase: FA04_15270, FA04_29105.
Step 9: L-Histidinol <=> L-Histidinal. L-Histidinol + NAD+ <=> L-Histidinal + NADH + H+ (R03012, EC 1.1.1.23). Catalysed by histidinol dehydrogenase: FA04_01110.
Step 10: L-Histidinal <=> L-Histidine. L-Histidinal + H2O + NAD+ <=> L-Histidine + NADH + H+ (R01163, EC 1.1.1.23). Catalysed by histidinol dehydrogenase: FA04_01110.

[Shikimate pathway, phosphoenolpyruvate + erythrose-4P => chorismate (module M00022, complete in this genome)]
Step 1: Phosphoenolpyruvate + D-Erythrose 4-phosphate <=> 2-Dehydro-3-deoxy-D-arabino-heptonate 7-phosphate. Phosphoenolpyruvate + D-Erythrose 4-phosphate + H2O <=> 2-Dehydro-3-deoxy-D-arabino-heptonate 7-phosphate + Orthophosphate (R01826, EC 2.5.1.54). Catalysed by 3-deoxy-7-phosphoheptulonate synthase: FA04_08075.
Step 2: 2-Dehydro-3-deoxy-D-arabino-heptonate 7-phosphate <=> 3-Dehydroquinate. 2-Dehydro-3-deoxy-D-arabino-heptonate 7-phosphate <=> 3-Dehydroquinate + Orthophosphate (R03083, EC 4.2.3.4). Catalysed by 3-dehydroquinate synthase: FA04_14225.
Step 3: 3-Dehydroquinate <=> 3-Dehydroshikimate. 3-Dehydroquinate <=> 3-Dehydroshikimate + H2O (R03084, EC 4.2.1.10). Catalysed by 3-dehydroquinate dehydratase II: FA04_05320.
Step 4: 3-Dehydroshikimate <=> Shikimate. Shikimate + NADP+ <=> 3-Dehydroshikimate + NADPH + H+ (R02413, EC 1.1.1.25). Catalysed by shikimate dehydrogenase: FA04_17735.
Step 5: Shikimate <=> Shikimate 3-phosphate. ATP + Shikimate <=> ADP + Shikimate 3-phosphate (R02412, EC 2.7.1.71). Catalysed by shikimate kinase: FA04_14230.
Step 6: Shikimate 3-phosphate <=> 5-O-(1-Carboxyvinyl)-3-phosphoshikimate. Phosphoenolpyruvate + Shikimate 3-phosphate <=> Orthophosphate + 5-O-(1-Carboxyvinyl)-3-phosphoshikimate (R03460, EC 2.5.1.19). Catalysed by 3-phosphoshikimate 1-carboxyvinyltransferase: FA04_02400, FA04_18840.
Step 7: 5-O-(1-Carboxyvinyl)-3-phosphoshikimate <=> Chorismate. 5-O-(1-Carboxyvinyl)-3-phosphoshikimate <=> Chorismate + Orthophosphate (R01714, EC 4.2.3.5). Catalysed by chorismate synthase: FA04_02670.

[Tryptophan biosynthesis, chorismate => tryptophan (module M00023, complete in this genome)]
Step 1: Chorismate <=> Anthranilate. Chorismate + Ammonia <=> Anthranilate + Pyruvate + H2O (R00985, EC 4.1.3.27). Catalysed by anthranilate synthase: FA04_12245. Alternatively: Chorismate + L-Glutamine <=> Anthranilate + Pyruvate + L-Glutamate (R00986, EC 4.1.3.27). Catalysed by anthranilate synthase: FA04_12245.
Step 2: Anthranilate <=> N-(5-Phospho-D-ribosyl)anthranilate. N-(5-Phospho-D-ribosyl)anthranilate + Diphosphate <=> Anthranilate + 5-Phospho-alpha-D-ribose 1-diphosphate (R01073, EC 2.4.2.18). Catalysed by anthranilate phosphoribosyltransferase: FA04_06820.
Step 3: N-(5-Phospho-D-ribosyl)anthranilate <=> 1-(2-Carboxyphenylamino)-1-deoxy-D-ribulose 5-phosphate (R03509, EC 5.3.1.24). Catalysed by phosphoribosylanthranilate isomerase: FA04_17860.
Step 4: 1-(2-Carboxyphenylamino)-1-deoxy-D-ribulose 5-phosphate <=> Indoleglycerol phosphate. 1-(2-Carboxyphenylamino)-1-deoxy-D-ribulose 5-phosphate <=> Indoleglycerol phosphate + CO2 + H2O (R03508, EC 4.1.1.48). Catalysed by indole-3-glycerol phosphate synthase: FA04_06815.
Step 5: Indoleglycerol phosphate <=> L-Tryptophan. L-Serine + Indoleglycerol phosphate <=> L-Tryptophan + D-Glyceraldehyde 3-phosphate + H2O (R02722, EC 4.2.1.20). Catalysed by tryptophan synthase alpha chain: FA04_17870; tryptophan synthase beta chain: FA04_17865.

[Glyoxylate cycle (module M00012, complete in this genome)]
Step 1: Acetyl-CoA + Oxaloacetate <=> Citrate. Citrate + CoA <=> Acetyl-CoA + H2O + Oxaloacetate (R00351, EC 2.3.3.1). Catalysed by citrate synthase: FA04_06375, FA04_26975, FA04_26980.
Step 2: Citrate <=> cis-Aconitate. Citrate <=> cis-Aconitate + H2O (R01325, EC 4.2.1.3). Catalysed by aconitate hydratase A / 2-methylisocitrate dehydratase: FA04_17130, FA04_30355.
Step 3: cis-Aconitate <=> Isocitrate. Isocitrate <=> cis-Aconitate + H2O (R01900, EC 4.2.1.3). Catalysed by aconitate hydratase A / 2-methylisocitrate dehydratase: FA04_17130, FA04_30355.
Step 4: Isocitrate <=> Glyoxylate. Isocitrate <=> Succinate + Glyoxylate (R00479, EC 4.1.3.1). Catalysed by isocitrate/methylisocitrate lyase: FA04_01665.
Step 5: Acetyl-CoA + Glyoxylate <=> (S)-Malate. (S)-Malate + CoA <=> Acetyl-CoA + H2O + Glyoxylate (R00472, EC 2.3.3.9). Catalysed by malate synthase: FA04_18045.
Step 6: (S)-Malate <=> Oxaloacetate. (S)-Malate + NAD+ <=> Oxaloacetate + NADH + H+ (R00342, EC 1.1.1.37). Catalysed by malate dehydrogenase: FA04_16595.

[Threonine biosynthesis, aspartate => homoserine => threonine (module M00018, complete in this genome)]
Step 1: L-Aspartate <=> 4-Phospho-L-aspartate. ATP + L-Aspartate <=> ADP + 4-Phospho-L-aspartate (R00480, EC 2.7.2.4). Catalysed by aspartate kinase: FA04_13595.
Step 2: 4-Phospho-L-aspartate <=> L-Aspartate 4-semialdehyde. L-Aspartate 4-semialdehyde + Orthophosphate + NADP+ <=> 4-Phospho-L-aspartate + NADPH + H+ (R02291, EC 1.2.1.11). Catalysed by aspartate-semialdehyde dehydrogenase: FA04_17580.
Step 3: L-Aspartate 4-semialdehyde <=> L-Homoserine. L-Homoserine + NAD+ <=> L-Aspartate 4-semialdehyde + NADH + H+ (R01773, EC 1.1.1.3). Catalysed by homoserine dehydrogenase: FA04_06625. Alternatively: L-Homoserine + NADP+ <=> L-Aspartate 4-semialdehyde + NADPH + H+ (R01775, EC 1.1.1.3). Catalysed by homoserine dehydrogenase: FA04_06625.
Step 4: L-Homoserine <=> O-Phospho-L-homoserine. ATP + L-Homoserine <=> ADP + O-Phospho-L-homoserine (R01771, EC 2.7.1.39). Catalysed by homoserine kinase type II: FA04_02735.
Step 5: O-Phospho-L-homoserine <=> L-Threonine. O-Phospho-L-homoserine + H2O <=> L-Threonine + Orthophosphate (R01466, EC 4.2.3.1). Catalysed by threonine synthase: FA04_02775.

[Leucine biosynthesis, 2-oxoisovalerate => 2-oxoisocaproate (module M00432, complete in this genome)]
Step 1: 3-Methyl-2-oxobutanoic acid + Acetyl-CoA <=> alpha-Isopropylmalate. alpha-Isopropylmalate + CoA <=> Acetyl-CoA + 3-Methyl-2-oxobutanoic acid + H2O (R01213, EC 2.3.3.13). Catalysed by 2-isopropylmalate synthase: FA04_04200, FA04_12205.
Step 2: alpha-Isopropylmalate <=> (2R,3S)-3-Isopropylmalate. alpha-Isopropylmalate <=> 2-Isopropylmaleate + H2O (R03968, EC 4.2.1.33). Catalysed by 3-isopropylmalate/(R)-2-methylmalate dehydratase large subunit: FA04_17020; 3-isopropylmalate/(R)-2-methylmalate dehydratase small subunit: FA04_16900. Then: (2R,3S)-3-Isopropylmalate <=> 2-Isopropylmaleate + H2O (R04001, EC 4.2.1.33). Catalysed by 3-isopropylmalate/(R)-2-methylmalate dehydratase large subunit: FA04_17020; 3-isopropylmalate/(R)-2-methylmalate dehydratase small subunit: FA04_16900.
Step 3: (2R,3S)-3-Isopropylmalate => 4-Methyl-2-oxopentanoate. (2R,3S)-3-Isopropylmalate + NAD+ <=> (2S)-2-Isopropyl-3-oxosuccinate + NADH + H+ (R04426, EC 1.1.1.85). Catalysed by 3-isopropylmalate dehydrogenase: FA04_17560, FA04_27180, FA04_30365. Then: 4-Methyl-2-oxopentanoate + CO2 <=> (2S)-2-Isopropyl-3-oxosuccinate (R01652). Non-enzymatic.

[dTDP-L-Rha biosynthesis, Glc-1P => dTDP-L-Rha (module M00793, complete in this genome)]
Step 1: D-Glucose 1-phosphate <=> dTDP-glucose. dTTP + D-Glucose 1-phosphate <=> Diphosphate + dTDP-glucose (R02328, EC 2.7.7.24). Catalysed by glucose-1-phosphate thymidylyltransferase: FA04_24305.
Step 2: dTDP-glucose <=> dTDP-4-oxo-6-deoxy-D-glucose. dTDP-glucose <=> dTDP-4-oxo-6-deoxy-D-glucose + H2O (R06513, EC 4.2.1.46). Catalysed by dTDP-glucose 4,6-dehydratase: FA04_24315.
Step 3: dTDP-4-oxo-6-deoxy-D-glucose <=> dTDP-4-dehydro-beta-L-rhamnose (R06514, EC 5.1.3.13). Catalysed by dTDP-4-dehydrorhamnose 3,5-epimerase: FA04_12735, FA04_24320.
Step 4: dTDP-4-dehydro-beta-L-rhamnose <=> dTDP-L-rhamnose. dTDP-L-rhamnose + NADP+ <=> dTDP-4-dehydro-beta-L-rhamnose + NADPH + H+ (R02777, EC 1.1.1.133). Catalysed by dTDP-4-dehydrorhamnose reductase: FA04_24310.

[Phenylalanine biosynthesis, chorismate => phenylpyruvate => phenylalanine (module M00024, complete in this genome)]
Step 1: Chorismate <=> Prephenate (R01715, EC 5.4.99.5). Catalysed by chorismate mutase: FA04_17060.
Step 2: Prephenate <=> Phenylpyruvate. Prephenate <=> Phenylpyruvate + H2O + CO2 (R01373, EC 4.2.1.51). Catalysed by prephenate dehydratase: FA04_18660.
Step 3: Phenylpyruvate <=> L-Phenylalanine. L-Phenylalanine + 2-Oxoglutarate <=> Phenylpyruvate + L-Glutamate (R00694, EC 2.6.1.1, 2.6.1.57, 2.6.1.9). Catalysed by aspartate aminotransferase: FA04_11860, FA04_17440; histidinol-phosphate aminotransferase: FA04_03910, FA04_14145, FA04_17345; aromatic-amino-acid transaminase: FA04_19270.

[Tyrosine biosynthesis, chorismate => arogenate => tyrosine (module M00040, complete in this genome)]
Step 1: Chorismate <=> Prephenate. Reaction R01715 (FA04_17060), as in step 1 of module M00024.
Step 2: Prephenate <=> L-Arogenate. Oxaloacetate + L-Arogenate <=> L-Aspartate + Prephenate (R01731, EC 2.6.1.57). Catalysed by aromatic-amino-acid transaminase: FA04_19270.
Step 3: L-Arogenate <=> L-Tyrosine. L-Arogenate + NAD+ <=> L-Tyrosine + CO2 + NADH + H+ (R00732, EC 1.3.1.43). Catalysed by cyclohexadieny/prephenate dehydrogenase: FA04_14140.

[Cysteine biosynthesis, serine => cysteine (module M00021, complete in this genome)]
Step 1: L-Serine <=> O-Acetyl-L-serine. L-Serine + Acetyl-CoA <=> O-Acetyl-L-serine + CoA (R00586, EC 2.3.1.30). Catalysed by serine O-acetyltransferase: FA04_06250, FA04_15555.
Step 2: O-Acetyl-L-serine + Hydrogen sulfide <=> L-Cysteine. O-Acetyl-L-serine + Hydrogen sulfide <=> L-Cysteine + Acetate (R00897, EC 2.5.1.47). Catalysed by cysteine synthase: FA04_07010, FA04_19560, FA04_32560.

[Riboflavin biosynthesis, plants and bacteria, GTP => riboflavin/FMN/FAD (module M00125, partly present)]
Step 1: GTP <=> 2,5-Diamino-6-(5-phospho-D-ribosylamino)pyrimidin-4(3H)-one. GTP + 4 H2O <=> Formate + 2,5-Diamino-6-(5-phospho-D-ribosylamino)pyrimidin-4(3H)-one + 2 Orthophosphate (R00425, EC 3.5.4.25). Catalysed by 3,4-dihydroxy 2-butanone 4-phosphate synthase / GTP cyclohydrolase II: FA04_02675.
Step 2: 2,5-Diamino-6-(5-phospho-D-ribosylamino)pyrimidin-4(3H)-one <=> 5-Amino-6-(5'-phosphoribosylamino)uracil. 2,5-Diamino-6-(5-phospho-D-ribosylamino)pyrimidin-4(3H)-one + H2O <=> 5-Amino-6-(5'-phosphoribosylamino)uracil + Ammonia (R03459, EC 3.5.4.26). Catalysed by diaminohydroxyphosphoribosylaminopyrimidine deaminase / 5-amino-6-(5-phosphoribosylamino)uracil reductase: FA04_04710.
Step 3: 5-Amino-6-(5'-phosphoribosylamino)uracil <=> 5-Amino-6-(5'-phospho-D-ribitylamino)uracil. 5-Amino-6-(5'-phospho-D-ribitylamino)uracil + NADP+ <=> 5-Amino-6-(5'-phosphoribosylamino)uracil + NADPH + H+ (R03458, EC 1.1.1.193). Catalysed by diaminohydroxyphosphoribosylaminopyrimidine deaminase / 5-amino-6-(5-phosphoribosylamino)uracil reductase: FA04_04710.
Step 4: 5-Amino-6-(5'-phospho-D-ribitylamino)uracil <=> 5-Amino-6-(1-D-ribitylamino)uracil. Reaction R07280. No gene is listed for this step.
Step 5: New starting compound: D-Ribulose 5-phosphate <=> L-3,4-Dihydroxybutan-2-one 4-phosphate. D-Ribulose 5-phosphate <=> L-3,4-Dihydroxybutan-2-one 4-phosphate + Formate (R07281, EC 4.1.99.12). Catalysed by 3,4-dihydroxy 2-butanone 4-phosphate synthase / GTP cyclohydrolase II: FA04_02675.
Step 6: 5-Amino-6-(1-D-ribitylamino)uracil + L-3,4-Dihydroxybutan-2-one 4-phosphate <=> 6,7-Dimethyl-8-(D-ribityl)lumazine. 5-Amino-6-(1-D-ribitylamino)uracil + L-3,4-Dihydroxybutan-2-one 4-phosphate <=> 6,7-Dimethyl-8-(D-ribityl)lumazine + 2 H2O + Orthophosphate (R04457, EC 2.5.1.78). Catalysed by 6,7-dimethyl-8-ribityllumazine synthase: FA04_04740, FA04_11205.
Step 7: 6,7-Dimethyl-8-(D-ribityl)lumazine <=> Riboflavin. 2 6,7-Dimethyl-8-(D-ribityl)lumazine <=> Riboflavin + 5-Amino-6-(1-D-ribitylamino)uracil (R00066, EC 2.5.1.9). Catalysed by riboflavin synthase: FA04_04715.
Step 8: Riboflavin <=> FMN. ATP + Riboflavin <=> ADP + FMN (R00549, EC 2.7.1.26). Catalysed by riboflavin kinase / FMN adenylyltransferase: FA04_02120.
Step 9: FMN <=> FAD. ATP + FMN <=> Diphosphate + FAD (R00161, EC 2.7.7.2). Catalysed by riboflavin kinase / FMN adenylyltransferase: FA04_02120.

[Heme biosynthesis, plants and bacteria, glutamate => heme (module M00121, partly present)]
Step 1: L-Glutamate <=> L-Glutamyl-tRNA(Glu). tRNA(Glu) + L-Glutamate + ATP <=> L-Glutamyl-tRNA(Glu) + Diphosphate + AMP (R05578, EC 6.1.1.17). Catalysed by glutamyl-tRNA synthetase: FA04_15755.
Step 2: L-Glutamyl-tRNA(Glu) <=> (S)-4-Amino-5-oxopentanoate. Reaction R04109. No gene is listed for this step.
Step 3: (S)-4-Amino-5-oxopentanoate <=> 5-Aminolevulinate. Reaction R02272. No gene is listed for this step.
Step 4: 5-Aminolevulinate <=> Porphobilinogen. 2 5-Aminolevulinate <=> Porphobilinogen + 2 H2O (R00036, EC 4.2.1.24). Catalysed by porphobilinogen synthase: FA04_04680.
Step 5: Porphobilinogen <=> Hydroxymethylbilane. 4 Porphobilinogen + H2O <=> Hydroxymethylbilane + 4 Ammonia (R00084, EC 2.5.1.61). Catalysed by hydroxymethylbilane synthase: FA04_16660.
Step 6: Hydroxymethylbilane <=> Uroporphyrinogen III. Hydroxymethylbilane <=> Uroporphyrinogen III + H2O (R03165, EC 4.2.1.75). Catalysed by uroporphyrinogen-III synthase: FA04_16665.
Step 7: Uroporphyrinogen III <=> Coproporphyrinogen III. Uroporphyrinogen III <=> Coproporphyrinogen III + 4 CO2 (R03197, EC 4.1.1.37). Catalysed by uroporphyrinogen decarboxylase: FA04_17720.
Step 8: Coproporphyrinogen III <=> Protoporphyrinogen IX. Coproporphyrinogen III + Oxygen <=> Protoporphyrinogen IX + 2 CO2 + 2 H2O (R03220, EC 1.3.3.3). Catalysed by coproporphyrinogen III oxidase: FA04_07935. Alternatively: Coproporphyrinogen III + 2 S-Adenosyl-L-methionine <=> Protoporphyrinogen IX + 2 CO2 + 2 L-Methionine + 2 5'-Deoxyadenosine (R06895, EC 1.3.98.3). Catalysed by oxygen-independent coproporphyrinogen III oxidase: FA04_08695, FA04_23615.
Step 9: Protoporphyrinogen IX => Protoporphyrin. Protoporphyrinogen IX + 3 Acceptor <=> Protoporphyrin + 3 Reduced acceptor (R12605, EC 1.3.99.-). Catalysed by protoporphyrinogen IX oxidase: FA04_17715.
Step 10: Protoporphyrin <=> Heme. Protoporphyrin + Fe2+ <=> Heme + 2 H+ (R00310, EC 4.98.1.1). Catalysed by protoporphyrin/coproporphyrin ferrochelatase: FA04_15200, FA04_33780.

[C5 isoprenoid biosynthesis, non-mevalonate pathway (module M00096, partly present)]
Step 1: D-Glyceraldehyde 3-phosphate + Pyruvate <=> 1-Deoxy-D-xylulose 5-phosphate. Pyruvate + D-Glyceraldehyde 3-phosphate <=> 1-Deoxy-D-xylulose 5-phosphate + CO2 (R05636, EC 2.2.1.7). Catalysed by 1-deoxy-D-xylulose-5-phosphate synthase: FA04_02550.
Step 2: 1-Deoxy-D-xylulose 5-phosphate <=> 2-C-Methyl-D-erythritol 4-phosphate. 2-C-Methyl-D-erythritol 4-phosphate + NADP+ <=> 1-Deoxy-D-xylulose 5-phosphate + NADPH + H+ (R05688, EC 1.1.1.267). Catalysed by 1-deoxy-D-xylulose-5-phosphate reductoisomerase: FA04_16235.
Step 3: 2-C-Methyl-D-erythritol 4-phosphate <=> 4-(Cytidine 5'-diphospho)-2-C-methyl-D-erythritol. 2-C-Methyl-D-erythritol 4-phosphate + CTP <=> 4-(Cytidine 5'-diphospho)-2-C-methyl-D-erythritol + Diphosphate (R05633, EC 2.7.7.60). Catalysed by 2-C-methyl-D-erythritol 4-phosphate cytidylyltransferase / 2-C-methyl-D-erythritol 2,4-cyclodiphosphate synthase: ispDF (FA04_06090).
Step 4: 4-(Cytidine 5'-diphospho)-2-C-methyl-D-erythritol <=> 2-Phospho-4-(cytidine 5'-diphospho)-2-C-methyl-D-erythritol. 4-(Cytidine 5'-diphospho)-2-C-methyl-D-erythritol + ATP <=> 2-Phospho-4-(cytidine 5'-diphospho)-2-C-methyl-D-erythritol + ADP (R05634, EC 2.7.1.148). Catalysed by 4-diphosphocytidyl-2-C-methyl-D-erythritol kinase: FA04_02345.
Step 5: 2-Phospho-4-(cytidine 5'-diphospho)-2-C-methyl-D-erythritol <=> 2-C-Methyl-D-erythritol 2,4-cyclodiphosphate. 2-Phospho-4-(cytidine 5'-diphospho)-2-C-methyl-D-erythritol <=> 2-C-Methyl-D-erythritol 2,4-cyclodiphosphate + CMP (R05637, EC 4.6.1.12). Catalysed by 2-C-methyl-D-erythritol 4-phosphate cytidylyltransferase / 2-C-methyl-D-erythritol 2,4-cyclodiphosphate synthase: ispDF.
Step 6: 2-C-Methyl-D-erythritol 2,4-cyclodiphosphate <=> 1-Hydroxy-2-methyl-2-butenyl 4-diphosphate. 2-C-Methyl-D-erythritol 2,4-cyclodiphosphate + 2 Reduced ferredoxin <=> 1-Hydroxy-2-methyl-2-butenyl 4-diphosphate + H2O + 2 Oxidized ferredoxin (R08689, EC 1.17.7.1). Catalysed by (E)-4-hydroxy-3-methylbut-2-enyl-diphosphate synthase: FA04_17355. Alternatively: 1-Hydroxy-2-methyl-2-butenyl 4-diphosphate + H2O + Oxidized flavodoxin <=> 2-C-Methyl-D-erythritol 2,4-cyclodiphosphate + Reduced flavodoxin (R10859, EC 1.17.7.3). Catalysed by (E)-4-hydroxy-3-methylbut-2-enyl-diphosphate synthase: FA04_17355.
Step 7: 1-Hydroxy-2-methyl-2-butenyl 4-diphosphate <=> Isopentenyl diphosphate. 1-Hydroxy-2-methyl-2-butenyl 4-diphosphate + 2 Reduced ferredoxin + 2 H+ <=> Isopentenyl diphosphate + 2 Oxidized ferredoxin + H2O (R05884, EC 1.17.7.4). Catalysed by 4-hydroxy-3-methylbut-2-en-1-yl diphosphate reductase: FA04_02730.
Step 8: Isopentenyl diphosphate <=> Dimethylallyl diphosphate. Reaction R01123. No gene is listed for this step.

[Lysine biosynthesis, DAP aminotransferase pathway, aspartate => lysine (module M00527, partly present)]
Step 1: L-Aspartate <=> 4-Phospho-L-aspartate. Reaction R00480 (FA04_13595), as in step 1 of module M00018.
Step 2: 4-Phospho-L-aspartate <=> L-Aspartate 4-semialdehyde. Reaction R02291 (FA04_17580), as in step 2 of module M00018.
Step 3: L-Aspartate 4-semialdehyde <=> (2S,4S)-4-Hydroxy-2,3,4,5-tetrahydrodipicolinate. L-Aspartate 4-semialdehyde + Pyruvate <=> (2S,4S)-4-Hydroxy-2,3,4,5-tetrahydrodipicolinate + H2O (R10147, EC 4.3.3.7). Catalysed by 4-hydroxy-tetrahydrodipicolinate synthase: FA04_03955, FA04_09455, FA04_15305, FA04_32120, FA04_32570, FA04_32690.
Step 4: (2S,4S)-4-Hydroxy-2,3,4,5-tetrahydrodipicolinate <=> 2,3,4,5-Tetrahydrodipicolinate. 2,3,4,5-Tetrahydrodipicolinate + NAD+ + H2O <=> (2S,4S)-4-Hydroxy-2,3,4,5-tetrahydrodipicolinate + NADH + H+ (R04198, EC 1.17.1.8). Catalysed by 4-hydroxy-tetrahydrodipicolinate reductase: FA04_18310. Alternatively: 2,3,4,5-Tetrahydrodipicolinate + NADP+ + H2O <=> (2S,4S)-4-Hydroxy-2,3,4,5-tetrahydrodipicolinate + NADPH + H+ (R04199, EC 1.17.1.8). Catalysed by 4-hydroxy-tetrahydrodipicolinate reductase: FA04_18310.
Step 5: 2,3,4,5-Tetrahydrodipicolinate <=> LL-2,6-Diaminoheptanedioate. Reaction R07613. No gene is listed for this step.
Step 6: LL-2,6-Diaminoheptanedioate <=> meso-2,6-Diaminoheptanedioate (R02735, EC 5.1.1.7). Catalysed by diaminopimelate epimerase: FA04_17080.
Step 7: meso-2,6-Diaminoheptanedioate <=> L-Lysine. meso-2,6-Diaminoheptanedioate <=> L-Lysine + CO2 (R00451, EC 4.1.1.20). Catalysed by diaminopimelate decarboxylase: FA04_14085.

[Ubiquinone biosynthesis, O2-independent, prokaryotes, chorismate (+ polyprenyl-PP) => ubiquinol (module M00989, partly present)]
Step 1: Chorismate <=> 4-Hydroxybenzoate. Reaction R01302. No gene is listed for this step.
Step 2: 4-Hydroxybenzoate + all-trans-Polyprenyl diphosphate <=> 4-Hydroxy-3-polyprenylbenzoate. all-trans-Polyprenyl diphosphate + 4-Hydroxybenzoate <=> 4-Hydroxy-3-polyprenylbenzoate + Diphosphate (R05000, EC 2.5.1.39). Catalysed by 4-hydroxybenzoate polyprenyltransferase: FA04_02460, FA04_10070.
Step 3: 4-Hydroxy-3-polyprenylbenzoate <=> 2-Polyprenylphenol. 2-Polyprenylphenol + CO2 <=> 4-Hydroxy-3-polyprenylbenzoate (R04985, EC 4.1.1.98). Catalysed by 4-hydroxy-3-polyprenylbenzoate decarboxylase: FA04_23665; flavin prenyltransferase: FA04_23660, FA04_29695.
Step 4: 2-Polyprenylphenol <=> 2-Polyprenyl-6-hydroxyphenol. 2-Polyprenylphenol + Prephenate + Acceptor <=> 2-Polyprenyl-6-hydroxyphenol + Phenylpyruvate + CO2 + Reduced acceptor (R13439, EC 1.97.1.15). Catalysed by 2-(all-trans-polyprenyl)phenol 6-hydroxylase (prephenate) UbiU: FA04_23675; 2-(all-trans-polyprenyl)phenol 6-hydroxylase (prephenate) UbiV: FA04_23680.
Step 5: 2-Polyprenyl-6-hydroxyphenol <=> 2-Polyprenyl-6-methoxyphenol. 2-Polyprenyl-6-hydroxyphenol + S-Adenosyl-L-methionine <=> 2-Polyprenyl-6-methoxyphenol + S-Adenosyl-L-homocysteine (R08769, EC 2.1.1.222). Catalysed by 2-polyprenyl-6-hydroxyphenyl methylase / 3-demethylubiquinone-9 3-methyltransferase: FA04_13625.
Step 6: 2-Polyprenyl-6-methoxyphenol <=> 2-Methoxy-6-all-trans-polyprenyl-1,4-benzoquinol. 2-Polyprenyl-6-methoxyphenol + Prephenate + Acceptor <=> 2-Methoxy-6-all-trans-polyprenyl-1,4-benzoquinol + Phenylpyruvate + CO2 + Reduced acceptor (R13440, EC 1.97.1.15). Catalysed by 2-(all-trans-polyprenyl)phenol 6-hydroxylase (prephenate) UbiU: FA04_23675; 2-(all-trans-polyprenyl)phenol 6-hydroxylase (prephenate) UbiV: FA04_23680.
Step 7: 2-Methoxy-6-all-trans-polyprenyl-1,4-benzoquinol <=> 5-Methoxy-2-methyl-3-(all-trans-polyprenyl)benzene-1,4-diol. S-Adenosyl-L-methionine + 2-Methoxy-6-all-trans-polyprenyl-1,4-benzoquinol <=> S-Adenosyl-L-homocysteine + 5-Methoxy-2-methyl-3-(all-trans-polyprenyl)benzene-1,4-diol (R09737, EC 2.1.1.201). Catalysed by demethylmenaquinone methyltransferase / 2-methoxy-6-polyprenyl-1,4-benzoquinol methylase: FA04_19725.
Step 8: 5-Methoxy-2-methyl-3-(all-trans-polyprenyl)benzene-1,4-diol <=> 3-Demethylubiquinol. 5-Methoxy-2-methyl-3-(all-trans-polyprenyl)benzene-1,4-diol + Prephenate + Acceptor <=> 3-Demethylubiquinol + Phenylpyruvate + CO2 + Reduced acceptor (R13441, EC 1.97.1.15). Catalysed by 2-(all-trans-polyprenyl)phenol 6-hydroxylase (prephenate) UbiU: FA04_23675; 2-(all-trans-polyprenyl)phenol 6-hydroxylase (prephenate) UbiV: FA04_23680.
Step 9: 3-Demethylubiquinol <=> Ubiquinol. S-Adenosyl-L-methionine + 3-Demethylubiquinol <=> S-Adenosyl-L-homocysteine + Ubiquinol (R12657, EC 2.1.1.64). Catalysed by 2-polyprenyl-6-hydroxyphenyl methylase / 3-demethylubiquinone-9 3-methyltransferase: FA04_13625.

[Siroheme biosynthesis, glutamyl-tRNA => siroheme (module M00846, partly present)]
Step 1: L-Glutamyl-tRNA(Glu) <=> (S)-4-Amino-5-oxopentanoate. Reaction R04109. No gene is listed for this step.
Step 2: (S)-4-Amino-5-oxopentanoate <=> 5-Aminolevulinate. Reaction R02272. No gene is listed for this step.
Step 3: 5-Aminolevulinate <=> Porphobilinogen. Reaction R00036 (FA04_04680), as in step 4 of module M00121.
Step 4: Porphobilinogen <=> Hydroxymethylbilane. Reaction R00084 (FA04_16660), as in step 5 of module M00121.
Step 5: Hydroxymethylbilane <=> Uroporphyrinogen III. Reaction R03165 (FA04_16665), as in step 6 of module M00121.
Step 6: Uroporphyrinogen III <=> Precorrin 2. 2 S-Adenosyl-L-methionine + Uroporphyrinogen III <=> 2 S-Adenosyl-L-homocysteine + Precorrin 2 (R03194, EC 2.1.1.107). Catalysed by uroporphyrin-III C-methyltransferase / precorrin-2 dehydrogenase / sirohydrochlorin ferrochelatase: FA04_06150, FA04_20405; uroporphyrin-III C-methyltransferase: FA04_08725.
